Phosphotransferase system (PTS) - Mannheimia haemolytica D174
KEGG pathway mhao02060
Organism: Mannheimia haemolytica D174 (Prokaryotes > Bacteria > other Gammaproteobacteria > Mannheimia)
Projected from a reference pathway through KEGG orthologs, so not all of it need apply to this organism.
Class: Environmental Information Processing > Membrane transport

[Interactions and regulation (reference wiring, genes placed by orthology)]
* J451_10145 [ptsI] activates J451_10140 [ptsH] by phosphorylation.
* J451_10140 [ptsH] activates the complex of J451_10150 [crr] + J451_11970 [ptsG], J451_01750 [nagE], J451_10150 [crr], J451_09350 [celB], J451_08450 [mtlA], the complex of J451_04210 [manZ]/J451_06250 [manZ] + J451_04215 [manY]/J451_06245 [manY] + J451_04225 [manXa]/J451_06240 [manX], the complex of srlE + J451_08420 [srlB] + srlA and the complex of J451_07310 [ulaB] + J451_07315 [ulaC] + J451_07190 [ulaB]/J451_07310 [ulaB] by phosphorylation.
* The complex of J451_10150 [crr] + J451_11970 [ptsG] is linked to D-Glucose 6-phosphate (relation type not given).
* The complex of J451_04210 [manZ]/J451_06250 [manZ] + J451_04215 [manY]/J451_06245 [manY] + J451_04225 [manXa]/J451_06240 [manX] is linked to D-Mannose 6-phosphate (relation type not given).
* J451_01750 [nagE] is linked to N-Acetyl-D-glucosamine 6-phosphate (relation type not given).
* J451_10150 [crr] is linked to Maltose 6'-phosphate/D-Glucose 6-phosphate (relation type not given).
* J451_10150 [crr] is linked to Arbutin 6-phosphate/Salicin 6-phosphate/6-Phospho-beta-D-glucosyl-(1,4)-D-glucose (relation type not given).
* J451_10150 [crr] is linked to N-Acetylmuramic acid 6-phosphate (relation type not given).
* J451_10150 [crr] is linked to alpha,alpha'-Trehalose 6-phosphate (relation type not given).
* The complex of srlE + J451_08420 [srlB] + srlA is linked to Sorbitol 6-phosphate (relation type not given).
* J451_08450 [mtlA] is linked to D-Mannitol 1-phosphate (relation type not given).
* The complex of J451_07310 [ulaB] + J451_07315 [ulaC] + J451_07190 [ulaB]/J451_07310 [ulaB] is linked to L-Ascorbate 6-phosphate (relation type not given).
* J451_09350 [celB] is linked to N,N'-Diacetylchitobiose 6'-phosphate/6-Phospho-beta-D-glucosyl-(1,4)-D-glucose (relation type not given).
* J451_10145 [ptsI] activates J451_13390 [fruB]/J451_10140 [ptsH] by phosphorylation.
* J451_13390 [fruB]/J451_10140 [ptsH] activates J451_13380 [fruA] by phosphorylation.
* D-Glucose is linked to the complex of J451_10150 [crr] + J451_11970 [ptsG] (relation type not given).
* D-Mannose is linked to the complex of J451_04210 [manZ]/J451_06250 [manZ] + J451_04215 [manY]/J451_06245 [manY] + J451_04225 [manXa]/J451_06240 [manX] (relation type not given).
* fruK is linked to beta-D-Fructose 1,6-bisphosphate (relation type not given).
* N-Acetyl-D-glucosamine is linked to J451_01750 [nagE] (relation type not given).
* Maltose/D-Glucose is linked to J451_10150 [crr] (relation type not given).
* Arbutin/Salicin/Cellobiose is linked to J451_10150 [crr] (relation type not given).
* Nitrogen is linked to J451_04960 [ptsN] (relation type not given).
* alpha,alpha-Trehalose is linked to J451_10150 [crr] (relation type not given).
* N-Acetylmuramate is linked to J451_10150 [crr] (relation type not given).
* D-Sorbitol is linked to the complex of srlE + J451_08420 [srlB] + srlA (relation type not given).
* Mannitol is linked to J451_08450 [mtlA] (relation type not given).
* Ascorbate is linked to the complex of J451_07310 [ulaB] + J451_07315 [ulaC] + J451_07190 [ulaB]/J451_07310 [ulaB] (relation type not given).
* Cellobiose/Chitobiose is linked to J451_09350 [celB] (relation type not given).

[Genes]
* J451_10145: phosphoenolpyruvate-protein phosphotransferase [K08483; EC 2.7.3.9]
* J451_10140: PTS sugar transporter [K02784]
* J451_10150: PTS glucose transporter subunit IIA [K02777; EC 2.7.1.-]
* J451_11970: PTS glucose transporter subunit IIBC [K02779; EC 2.7.1.199]
* J451_01750: PTS glucose transporter subunit IIBC [K02804; EC 2.7.1.193]
* J451_08450: PTS mannitol transporter subunit IIABC [K02800; EC 2.7.1.197]
* J451_09350: PTS fructose transporter subunit IIC [K02761]
* J451_04225: PTS beta-glucoside transporter subunit IIA [K02793; EC 2.7.1.191]
* J451_06240: PTS mannose transporter subunit IIAB [K02794; EC 2.7.1.191]
* J451_04215: PTS beta-glucoside transporter subunit IIC [K02795]
* J451_06245: PTS mannose transporter subunit IIC [K02795]
* J451_04210: PTS mannose transporter subunit IID [K02796]
* J451_06250: PTS mannose transporter subunit IID [K02796]
* J451_08420: PTS sorbitol transporter subunit IIA [K02781; EC 2.7.1.198]
* srlE (J451_08415): PTS sorbitol transporter subunit IIB [K02782; EC 2.7.1.198]
* srlA (J451_08410): PTS sorbitol transporter subunit IIC [K02783]
* J451_07315: PTS ascorbate transporter subunit IIA [K02821; EC 2.7.1.194]
* J451_07190: PTS mannitol transporter subunit IIB [K02822; EC 2.7.1.194]
* J451_07310: PTS ascorbate transporter subunit IIBC [K02822, K03475; EC 2.7.1.194]
* J451_13390: PTS fructose transporter subunit IIA [K11183; EC 2.7.1.202]
* J451_13380: PTS fructose transporter subunit IIBC [K02770; EC 2.7.1.202]
* fruK (J451_13385): 1-phosphofructokinase [K00882; EC 2.7.1.56]
* J451_04960: PTS sugar transporter subunit IIA [K02806; EC 2.7.1.-]
